Halomonas_elongata_DL7_SEED_model (elenagasl/regolith-fertilization-models): Nicotinate and nicotinamide metabolism
Organism: Halomonas elongata
14 reactions and 12 genes.
The model file names no subsystems; reactions are grouped by the subsystem or pathway that their identifiers have in BiGG, VMH, KEGG or MetaCyc, so a group may be only a fragment of its pathway.

1. N-Ribosylnicotinamide:orthophosphate ribosyltransferase, EC 2.4.2.1
   Phosphate + N-Ribosylnicotinamide ⇌ H+ + Nicotinamide + Ribose 1-phosphate  (cytosol_0)
   Genes: fig|2746.29.peg.2399

2. Nicotinamide amidohydrolase, EC 3.5.1.19, 3.5.1.4
   H2O + Nicotinamide → NH3 + Niacin  (cytosol_0)
   Genes: fig|2746.29.peg.2957

3. Nicotinate D-ribonucleoside:orthophosphate ribosyltransferase, EC 2.4.2.1
   Phosphate + Nicotinate D-ribonucleoside ⇌ H+ + Niacin + Ribose 1-phosphate  (cytosol_0)
   Genes: fig|2746.29.peg.2399

4. Nicotinate D ribonucleotide diphosphate phosphoribosyltransferase, EC 2.4.2.11
   PPi + Nicotinate ribonucleotide ⇌ PRPP + Niacin  (cytosol_0)
   Genes: fig|2746.29.peg.2958

5. Nicotinate nucleotide pyrophosphate phosphoribosyltransferase carboxylating, EC 2.4.2.19
   H+ + PRPP + Quinolinate → CO2 + PPi + Nicotinate ribonucleotide  (cytosol_0)
   Genes: fig|2746.29.peg.2856

6. ATP:nicotinamide-nucleotide adenylyltransferase, EC 2.7.7.1, 2.7.7.18
   ATP + Nicotinate ribonucleotide ⇌ PPi + Deamido-NAD  (cytosol_0)
   Genes: fig|2746.29.peg.1315 or fig|2746.29.peg.1315

7. Deamido-NAD+:L-glutamine amido-ligase (AMP-forming), EC 6.3.5.1
   H2O + ATP + L-Glutamine + Deamido-NAD → NAD + PPi + AMP + L-Glutamate + 2 H+  (cytosol_0)
   Genes: fig|2746.29.peg.349

8. deamido NAD plus ammonia ligase AMP forming, EC 6.3.1.5, 6.3.5.1
   ATP + NH3 + Deamido-NAD → NAD + PPi + AMP + 2 H+  (cytosol_0)
   Genes: fig|2746.29.peg.349

9. NADPH:NAD+ oxidoreductase (B-specific), EC 1.6.1.1, 1.6.1.2, 1.6.1.3
   NAD + NADPH ⇌ NADH + NADP  (cytosol_0)
   Genes: fig|2746.29.peg.2694

10. ATP:N-ribosylnicotinamide 5'-phosphotransferase, EC 2.7.1.22
   ATP + N-Ribosylnicotinamide ⇌ ADP + H+ + Nicotinamide ribonucleotide  (cytosol_0)
   Genes: fig|2746.29.peg.336

11. ATP:nicotinamide-nucleotide adenylyltransferase, EC 2.7.7.1, 2.7.7.18
   ATP + Nicotinamide ribonucleotide ⇌ NAD + PPi  (cytosol_0)
   Genes: fig|2746.29.peg.1711 or fig|2746.29.peg.1315

12. ATP:NAD+ 2'-phosphotransferase, EC 2.7.1.23
   ATP + NAD ⇌ NADP + ADP + H+  (cytosol_0)
   Genes: fig|2746.29.peg.872

13. L aspartate oxygen oxidoreductase, EC 1.4.3.16
   O2 + L-Aspartate → H2O2 + H+ + Iminoaspartate  (cytosol_0)
   Genes: fig|2746.29.peg.2075

14. glycerone phosphate iminosuccinate alkyltransferase cyclizing, EC 2.5.1.72
   Glycerone-phosphate + Iminoaspartate → 2 H2O + Phosphate + Quinolinate  (cytosol_0)
   Genes: fig|2746.29.peg.731

Genes: fig|2746.29.peg.731, fig|2746.29.peg.349, fig|2746.29.peg.2856, fig|2746.29.peg.2957, fig|2746.29.peg.1315, fig|2746.29.peg.2399, fig|2746.29.peg.1711, fig|2746.29.peg.2694, fig|2746.29.peg.2958, fig|2746.29.peg.336, fig|2746.29.peg.872, fig|2746.29.peg.2075